Cysteine Metabolism in an organism or community that the file does not name
Subsystem of SRR9275225.asm1 (Gibbons-Lab/2021_microbiome_course_data), a genome-scale metabolic model of an organism or community that the file does not name. It holds 13 reactions and 13 genes.
The model file names no subsystems; reactions are grouped by the subsystem or pathway that their identifiers have in BiGG, VMH, KEGG or MetaCyc, so a group may be only a fragment of its pathway.

reaction | equation | compartment | EC | gene rule | PMID
3SALATAi: 3-sulfino-alanine transaminase (irreversible) | 3-Sulfino-L-alanine + 2-Oxoglutarate + H+ <-> 3-Sulfinopyruvate + L-Glutamate | cytosol | 2.6.1.1 | k141_11_40 | -
AMPTASECG: Alanyl aminopeptidase (cys-gly) | Cys Gly + H2O -> L-Cysteine + Glycine | cytosol | 3.4.11.1, 3.4.11.2, 3.4.11.23, 3.4.13.-, 3.4.13.18 | k141_35_19 or k141_72_104 or k141_72_131 | -
CYSDS: Cysteine Desulfhydrase | L-Cysteine + H2O -> Hydrogen sulfide + Ammonium + Pyruvate | cytosol | 4.4.1.1, 4.4.1.28, 4.4.1.8 | k141_11_22 or k141_32_80 or k141_35_55 or k141_71_5 | -
CYSS: Cysteine synthase | O-Acetyl-L-serine + Hydrogen sulfide -> Acetate + L-Cysteine + H+ | cytosol | 2.5.1.47, 2.5.1.65 | k141_33_10 or k141_35_54 | -
CYSDSF: Cysteine desulfurase | L-Cysteine <-> L-Alanine + Sulfur | cytosol | - | k141_72_104 | -
CYSTA: Cysteine transaminase | 2-Oxoglutarate + L-Cysteine -> L-Glutamate + Mercaptopyruvate | cytosol | 2.6.1.1, 2.6.1.3 | k141_11_40 or k141_71_54 | -
CYSS_2: Cysteine synthase | O-Acetyl-L-serine + Hydrogen sulfide -> Acetate + L-Cysteine + H+ | cytosol | 2.5.1.47, 2.5.1.65 | k141_35_54 | -
ASPA2 | 3-Sulfino-L-alanine + 2-Oxoglutarate + H+ -> 3-Sulfinopyruvate + L-Glutamate | cytosol | - | k141_11_40 | -
PAPSR: Phosphoadenylyl-sulfate reductase (thioredoxin) | 3'-Phosphoadenylyl sulfate + Reduced thioredoxin -> 2 H+ + Adenosine 3',5'-bisphosphate + Sulfite + Oxidized thioredoxin | cytosol | 1.8.4.8 | k141_60_21 | -
SERAT: Serine O-acetyltransferase | Acetyl-CoA + L-Serine <-> O-Acetyl-L-serine + Coenzyme A | cytosol | 2.3.1.30 | k141_24_25 | -
AHSERL4: Cysteine synthase  Thiosulfate | O-Acetyl-L-serine + Reduced thioredoxin + Thiosulfate -> Acetate + L-Cysteine + H+ + Sulfite + Oxidized thioredoxin | cytosol | 2.5.1.47, 2.5.1.49, 4.2.99.8 | k141_33_10 or k141_35_54 | -
SLCYSS: O-acetyl-L-serine sulfhydrylase | O-Acetyl-L-serine + Thiosulfate -> Acetate + S-Sulfo-L-cysteine | cytosol | 2.5.1.47 | k141_32_80 or k141_35_54 | -
SCYSSL: S-sulfo-L-cysteine sulfite lyase | 2 Reduced glutathione + S-Sulfo-L-cysteine -> L-Cysteine + Oxidized glutathione + H+ + Sulfite | cytosol | - | - | -